Glycosphingolipid biosynthesis - ganglio series in Enterococcus hirae (strain ATCC 9790 / DSM 20160 / JCM 8729 / LMG 6399 / NBRC 3181 / NCIMB 6459 / NCDO 1258)
Subsystem of Path2Models BMID000000142748, a genome-scale metabolic model of Enterococcus hirae (strain ATCC 9790 / DSM 20160 / JCM 8729 / LMG 6399 / NBRC 3181 / NCIMB 6459 / NCDO 1258). It holds 2 reactions and 1 gene.
The model assigns no subsystems; reactions are grouped by the KEGG pathway of their KEGG reaction, so a group may be only a fragment of its pathway. Arrows are two-way because the pipeline did not curate directions.

- H(+) + UDP + beta-D-GalNAc-(1->4)-[alpha-Neu5Ac-(2->3)]-beta-D-Gal-(1->4)-beta-D-Glc-(1<->1')-Cer ⇌ UDP-N-acetyl-alpha-D-galactosamine + alpha-N-acetylneuraminyl-(2->3)-alpha-D-galactosyl-(1->4)-beta-D-glucosyl-(1<->1)-ceramide in the intracellular. (N-Acetylneuraminyl)-galactosylglucosylceramide N-acetylgalactosaminyltransferase (EC 2.4.1.165, 2.4.1.92), encoded by EHR_10495. KEGG R04584, R04615.
- H2O + beta-D-GalNAc-(1->4)-[alpha-Neu5Ac-(2->3)]-beta-D-Gal-(1->4)-beta-D-Glc-(1<->1')-Cer ⇌ N-acetyl-D-galactosamine + alpha-N-acetylneuraminyl-(2->3)-alpha-D-galactosyl-(1->4)-beta-D-glucosyl-(1<->1)-ceramide in the intracellular. N-Acetyl-D-galactosaminyl-(N-acetylneuraminyl)-D-galactosyl-D- glucosylceramide N-acetylhexosaminohydrolase (EC 3.2.1.52), encoded by EHR_10495. KEGG R04586, R06004.